Pathway: Flagellar assembly - Listeria monocytogenes ATCC 19117 (serotype 4d)
KEGG pathway lmoa02040
Organism: Listeria monocytogenes ATCC 19117 (serotype 4d) (Prokaryotes > Bacteria > Bacilli > Listeria)
Projected from a reference pathway through KEGG orthologs, so not all of it need apply to this organism.
Class: Cellular Processes > Cell motility

Genes:
fliE (LMOATCC19117_0748): flagellar hook-basal body complex protein [K02408]
fliF (LMOATCC19117_0749): flagellar M-ring protein [K02409]
fliG (LMOATCC19117_0750): flagellar motor switch protein [K02410]
fliH (LMOATCC19117_0751): flagellar assembly protein, putative [K02411]
fliI (LMOATCC19117_0752): flagellum-specific ATP synthase [K02412; EC 7.4.2.8]
fliM (LMOATCC19117_0735): flagellar motor switch protein [K02416]
fliN-1 (LMOATCC19117_0729): flagellar motor switch protein, putative [K02417]
fliN-2 (LMOATCC19117_0734): flagellar motor switch protein, putative [K02417]
LMOATCC19117_0736: flagellar motor switch domain protein [K02417]
fliP (LMOATCC19117_0712): flagellar biosynthesis protein [K02419]
fliQ (LMOATCC19117_0713): flagellar biosynthetic protein [K02420]
fliR (LMOATCC19117_0714): flagellar biosynthetic protein [K02421]
flhA (LMOATCC19117_0716): flagellar biosynthesis protein [K02400]
flhB (LMOATCC19117_0715): flagellar biosynthetic protein [K02401]
flgB (LMOATCC19117_0746): flagellar basal-body rod protein [K02387]
flgC (LMOATCC19117_0747): flagellar basal-body rod protein [K02388]
flgD (LMOATCC19117_0732): flagellar hook assembly protein [K02389]
flgE (LMOATCC19117_0733): flagellar hook protein [K02390]
flgG (LMOATCC19117_0718): flagellar basal-body rod protein, putative [K02392]
flgK (LMOATCC19117_0741): flagellar hook-associated protein 1-related protein [K02396]
flgL (LMOATCC19117_0742): flagellar hook-associated protein 3 [K02397]
flaA (LMOATCC19117_0726): flagellin protein [K02406]
fliD (LMOATCC19117_0743): flagellar hook-associated protein 2 [K02407]
fliS (LMOATCC19117_0744): flagellar chaperone protein [K02422]
motA (LMOATCC19117_0721): chemotaxis protein [K02556]
motB (LMOATCC19117_0722): chemotaxis protein [K02557]
sigA (LMOATCC19117_1463): RNA polymerase sigma-A factor [K03086]
sigL (LMOATCC19117_2470): RNA polymerase sigma-54 factor [K03092]
